bin11.mdl (vicru93/Community-scale-metabolic-modelling-in-AD): Methane metabolism
Organism: an organism or community that the file does not name
3 reactions and 10 genes.
The model file names no subsystems; reactions are grouped by the subsystem or pathway that their identifiers have in BiGG, VMH, KEGG or MetaCyc, so a group may be only a fragment of its pathway.

1. D-Fructose-1,6-bisphosphate 1-phosphohydrolase (rxn00549_c0), EC 3.1.3.11
   H2O + D-fructose-1,6-bisphosphate => Phosphate + D-fructose-6-phosphate  (cytosol)
   Genes: bin11_IDBA_re-assembly_contigs.fa_assembly.RAST.CDS.2706_mRNA and bin11_IDBA_re-assembly_contigs.fa_assembly.RAST.CDS.2441 and bin11_IDBA_re-assembly_contigs.fa_assembly.RAST.CDS.3150 and bin11_IDBA_re-assembly_contigs.fa_assembly.RAST.CDS.3150_mRNA and bin11_IDBA_re-assembly_contigs.fa_assembly.RAST.CDS.2441_mRNA and bin11_IDBA_re-assembly_contigs.fa_assembly.RAST.CDS.2948_mRNA and bin11_IDBA_re-assembly_contigs.fa_assembly.RAST.CDS.2948 and bin11_IDBA_re-assembly_contigs.fa_assembly.RAST.CDS.2706

2. D-fructose-1,6-bisphosphate D-glyceraldehyde-3-phosphate-lyase (glycerone-phosphate-forming) (rxn00786_c0), EC 4.1.2.13
   D-fructose-1,6-bisphosphate <=> Glycerone-phosphate + Glyceraldehyde3-phosphate  (cytosol)
   Genes: bin11_IDBA_re-assembly_contigs.fa_assembly.RAST.CDS.470 and bin11_IDBA_re-assembly_contigs.fa_assembly.RAST.CDS.470_mRNA

3. S-(hydroxymethyl)glutathione synthase (rxn04791_c0), EC 4.4.1.22
   GSH + Formaldehyde <=> S-(Hydroxymethyl)glutathione  (cytosol)